AGORA2 Cutibacterium acnes HL110PA2: Inositol phosphate metabolism
Organism: Cutibacterium acnes HL110PA2
9 reactions and 14 genes.

reaction | equation | compartment | EC | gene rule | PMID
INS2D: inositol 2 dehydrogenase | myo-inositol + NAD+ -> 2-Inosose + H+ + NADH | cytosol | 1.1.1.18 | (WP_002516633.1 or HMPREF9576_RS06735 or HMPREF9576_RS06715 or HMPREF9576_RS06695) or WP_002541963.1 | -
2INSD: 2-Inosose dehydratase | 2-Inosose -> D-2,3-Diketo 4-deoxy-epi-inositol + H2O | cytosol | 4.2.1.44 | HMPREF9576_RS06700 or WP_002516737.1 | -
DKDID: D-2,3-Diketo 4-deoxy-epi-inositol dehydratase | D-2,3-Diketo 4-deoxy-epi-inositol + H2O -> 2-deoxy-5-keto-D-gluconic acid + H+ | cytosol | 3.7.1 | HMPREF9576_RS06750 | -
5DGCLURI: 5-deoxy-glucuronate isomerase (EC 5.3.1.-) | 5-Deoxy glucuronic acid <-> 2-deoxy-5-keto-D-gluconic acid | cytosol | 5.3.1.30 | WP_002516676.1 or HMPREF9576_RS06755 | -
D5KGK: 2-Deoxy-5-Keto-D-gluconate kinase | ATP + 2-deoxy-5-keto-D-gluconic acid -> ADP + 6-phosphonato-5-dehydro-2-deoxy-D-gluconate(3-) + H+ | cytosol | 2.7.1.92 | HMPREF9576_RS06765 and (HMPREF9576_RS06755 or WP_002516676.1) | -
D5KGPA: 2-Deoxy-5-keto-D-gluconate 6-phosphate aldolase | 6-phosphonato-5-dehydro-2-deoxy-D-gluconate(3-) -> Dihydroxyacetone phosphate + 3-oxopropanoate | cytosol | 4.1.2.29 | HMPREF9576_RS06760 | -
DKDID2: D-2,3-Dikety 4-deoxy-epi-inisitol dehydratase | D-2,3-Diketo 4-deoxy-epi-inositol + H2O -> 5-Deoxy glucuronic acid + H+ | cytosol | 3.7.1.22 | HMPREF9576_RS06750 | -
MINOHPPH: myo-Inositol-hexakisphosphate 6-phosphohydrolase | H2O + myo-inositol hexakisphosphate(12-) <-> myo-inositol 1,3,4,5,6-pentakisphosphate(10-) + phosphate | cytosol | - | HMPREF9576_RS08885 | -
PMIPPT: ATP:1-phosphatidyl-1D-myo-inositol-4-phosphate 5-phosphotransferase | ATP + 1-phosphatidyl-1D-myo-inositol 4-phosphate(3-) <-> ADP + H+ + phosphatidylinositol 4,5-bisphosphate | cytosol | - | WP_002516811.1 | -